A KEGG organism pathway
Organism: Actinoplanes sp. OR16 (Prokaryotes > Bacteria > Actinomycetota > Actinoplanes)
Derived from the reference map by orthology, which does not show that the pathway is active here.
Only part of this genome's gene assignments is listed here.

## Reaction sequence 1
1) Pyruvate + Thiamin diphosphate => 2-(alpha-Hydroxyethyl)thiamine diphosphate. Pyruvate + Thiamin diphosphate <=> 2-(alpha-Hydroxyethyl)thiamine diphosphate + CO2 (R00014, EC 1.2.4.1). Catalysed by pyruvate dehydrogenase E1 component: aceE_1 (ACTI_34190), aceE_2 (ACTI_52910).
2) 2-(alpha-Hydroxyethyl)thiamine diphosphate + Enzyme N6-(lipoyl)lysine <=> [Dihydrolipoyllysine-residue acetyltransferase] S-acetyldihydrolipoyllysine + Thiamin diphosphate (R03270, EC 1.2.4.1). Catalysed by pyruvate dehydrogenase E1 component: aceE_1, aceE_2.
3) [Dihydrolipoyllysine-residue acetyltransferase] S-acetyldihydrolipoyllysine => Acetyl-CoA + Enzyme N6-(dihydrolipoyl)lysine. Acetyl-CoA + Enzyme N6-(dihydrolipoyl)lysine <=> CoA + [Dihydrolipoyllysine-residue acetyltransferase] S-acetyldihydrolipoyllysine (R02569, EC 2.3.1.12). Catalysed by pyruvate dehydrogenase E2 component (dihydrolipoyllysine-residue acetyltransferase): sucB (ACTI_34900).
- Alternative to steps 1-3: Pyruvate => Acetyl-CoA. Pyruvate + CoA + NAD+ <=> Acetyl-CoA + CO2 + NADH + H+ (R00209, EC 1.2.1.104). Catalysed by pyruvate dehydrogenase E1 component: aceE_1, aceE_2; dihydrolipoyl dehydrogenase: pdhD_2 (ACTI_34910); pyruvate dehydrogenase E2 component (dihydrolipoyllysine-residue acetyltransferase): sucB.
4) Enzyme N6-(dihydrolipoyl)lysine <=> Enzyme N6-(lipoyl)lysine. Enzyme N6-(dihydrolipoyl)lysine + NAD+ <=> Enzyme N6-(lipoyl)lysine + NADH + H+ (R07618, EC 1.8.1.4). Catalysed by dihydrolipoyl dehydrogenase: pdhD_2.

## Reaction sequence 2
1) Octanoyl-[acp] => [Lipoyl-carrier protein E2]-N6-octanoyl-L-lysine. Octanoyl-[acp] + Lipoyl-carrier protein E2 <=> [Lipoyl-carrier protein E2]-N6-octanoyl-L-lysine + Acyl-carrier protein (R12427, EC 2.3.1.181). Catalysed by lipoyl(octanoyl) transferase: lipB (ACTI_34870).
2) [Lipoyl-carrier protein E2]-N6-octanoyl-L-lysine => Enzyme N6-(dihydrolipoyl)lysine. [Lipoyl-carrier protein E2]-N6-octanoyl-L-lysine + [Fe-S] cluster scaffold protein carrying a [4Fe-4S]2+ cluster + 2 S-Adenosyl-L-methionine + 2 Reduced [2Fe-2S] ferredoxin + 8 H+ <=> Enzyme N6-(dihydrolipoyl)lysine + [Fe-S] cluster scaffold protein + 2 Hydrogen sulfide + 4 Fe2+ + 2 L-Methionine + 2 5'-Deoxyadenosine + 2 Oxidized [2Fe-2S] ferredoxin (R12423, EC 2.8.1.8). Catalysed by lipoyl synthase: lipA (ACTI_34840).
3) From the substrate of step 1: Octanoyl-[acp] => [Glycine cleavage system H]-N6-octanoyl-L-lysine. Octanoyl-[acp] + Glycine cleavage system H <=> [Glycine cleavage system H]-N6-octanoyl-L-lysine + Acyl-carrier protein (R12428, EC 2.3.1.181). Catalysed by lipoyl(octanoyl) transferase: lipB.
4) [Glycine cleavage system H]-N6-octanoyl-L-lysine => Dihydrolipoylprotein. [Glycine cleavage system H]-N6-octanoyl-L-lysine + [Fe-S] cluster scaffold protein carrying a [4Fe-4S]2+ cluster + 2 S-Adenosyl-L-methionine + 2 Reduced [2Fe-2S] ferredoxin + 8 H+ <=> Dihydrolipoylprotein + [Fe-S] cluster scaffold protein + 2 Hydrogen sulfide + 4 Fe2+ + 2 L-Methionine + 2 5'-Deoxyadenosine + 2 Oxidized [2Fe-2S] ferredoxin (R12424, EC 2.8.1.8). Catalysed by lipoyl synthase: lipA.

## Reaction sequence 3
1) Glycine + Lipoylprotein <=> [Protein]-S8-aminomethyldihydrolipoyllysine + CO2 (R03425, EC 1.4.4.2). Catalysed by glycine cleavage system P protein (glycine dehydrogenase): gcvP (ACTI_63470).
2) [Protein]-S8-aminomethyldihydrolipoyllysine + Tetrahydrofolate <=> Dihydrolipoylprotein + 5,10-Methylenetetrahydrofolate + Ammonia (R04125, EC 2.1.2.10). Catalysed by glycine cleavage system T protein (aminomethyltransferase): gcvT_1 (ACTI_34940), gcvT_2 (ACTI_70550).
3) Dihydrolipoylprotein <=> Lipoylprotein. Dihydrolipoylprotein + NAD+ <=> Lipoylprotein + NADH + H+ (R03815, EC 1.8.1.4). Catalysed by dihydrolipoyl dehydrogenase: pdhD_2.
4) From the substrate of step 2: Glycine + Tetrahydrofolate => Ammonia + 5,10-Methylenetetrahydrofolate. Glycine + Tetrahydrofolate + NAD+ <=> 5,10-Methylenetetrahydrofolate + Ammonia + CO2 + NADH + H+ (R01221, EC 1.4.1.27). Catalysed by glycine cleavage system P protein (glycine dehydrogenase): gcvP; dihydrolipoyl dehydrogenase: pdhD_2; glycine cleavage system T protein (aminomethyltransferase): gcvT_1, gcvT_2; glycine cleavage system H protein: gcvH_1 (ACTI_70540), gcvH_2 (ACTI_76780).

## Further reactions
- Links Enzyme N6-(dihydrolipoyl)lysine + 2-Methylpropanoyl-CoA and [Dihydrolipoyllysine-residue (2-methylpropanoyl)transferase] S-(2-methylpropanoyl)dihydrolipoyllysine. 2-Methylpropanoyl-CoA + Enzyme N6-(dihydrolipoyl)lysine <=> CoA + [Dihydrolipoyllysine-residue (2-methylpropanoyl)transferase] S-(2-methylpropanoyl)dihydrolipoyllysine (R02662, EC 2.3.1.168). Catalysed by 2-oxoisovalerate dehydrogenase E2 component (dihydrolipoyl transacylase): ACTI_53410.
- Links Enzyme N6-(dihydrolipoyl)lysine + (S)-2-Methylbutanoyl-CoA and [Dihydrolipoyllysine-residue (2-methylpropanoyl)transferase] S-(2-methylbutanoyl)dihydrolipoyllysine. (S)-2-Methylbutanoyl-CoA + Enzyme N6-(dihydrolipoyl)lysine <=> CoA + [Dihydrolipoyllysine-residue (2-methylpropanoyl)transferase] S-(2-methylbutanoyl)dihydrolipoyllysine (R03174, EC 2.3.1.168). Catalysed by 2-oxoisovalerate dehydrogenase E2 component (dihydrolipoyl transacylase): ACTI_53410.
- Links Enzyme N6-(dihydrolipoyl)lysine + 3-Methylbutanoyl-CoA and [Dihydrolipoyllysine-residue (2-methylpropanoyl)transferase] S-(3-methylbutanoyl)dihydrolipoyllysine. 3-Methylbutanoyl-CoA + Enzyme N6-(dihydrolipoyl)lysine <=> CoA + [Dihydrolipoyllysine-residue (2-methylpropanoyl)transferase] S-(3-methylbutanoyl)dihydrolipoyllysine (R04097, EC 2.3.1.168). Catalysed by 2-oxoisovalerate dehydrogenase E2 component (dihydrolipoyl transacylase): ACTI_53410.
- 2-Oxoglutarate + Thiamin diphosphate => 3-Carboxy-1-hydroxypropyl-ThPP. 2-Oxoglutarate + Thiamin diphosphate <=> 3-Carboxy-1-hydroxypropyl-ThPP + CO2 (R00621, EC 1.2.4.2). Catalysed by multifunctional 2-oxoglutarate metabolism enzyme: kgd (ACTI_12900).
- 3-Carboxy-1-hydroxypropyl-ThPP + Enzyme N6-(lipoyl)lysine <=> [Dihydrolipoyllysine-residue succinyltransferase] S-succinyldihydrolipoyllysine + Thiamin diphosphate (R03316, EC 1.2.4.2). Catalysed by multifunctional 2-oxoglutarate metabolism enzyme: kgd.
- Links Thiamin diphosphate + 3-Methyl-2-oxobutanoic acid and 2-Methyl-1-hydroxypropyl-ThPP. 3-Methyl-2-oxobutanoic acid + Thiamin diphosphate <=> 2-Methyl-1-hydroxypropyl-ThPP + CO2 (R07599, EC 1.2.4.4). Catalysed by 2-oxoisovalerate dehydrogenase E1 component subunit alpha: pdhA_1 (ACTI_22170), pdhA_2 (ACTI_53430), pdhA_3 (ACTI_58980); 2-oxoisovalerate dehydrogenase E1 component: ACTI_34210.
- Links 2-Methyl-1-hydroxypropyl-ThPP + Enzyme N6-(lipoyl)lysine and Thiamin diphosphate + [Dihydrolipoyllysine-residue (2-methylpropanoyl)transferase] S-(2-methylpropanoyl)dihydrolipoyllysine. 2-Methyl-1-hydroxypropyl-ThPP + Enzyme N6-(lipoyl)lysine <=> [Dihydrolipoyllysine-residue (2-methylpropanoyl)transferase] S-(2-methylpropanoyl)dihydrolipoyllysine + Thiamin diphosphate (R07600, EC 1.2.4.4). Catalysed by 2-oxoisovalerate dehydrogenase E1 component subunit alpha: pdhA_1, pdhA_2, pdhA_3; 2-oxoisovalerate dehydrogenase E1 component: ACTI_34210.
- Links Thiamin diphosphate + 4-Methyl-2-oxopentanoate and 3-Methyl-1-hydroxybutyl-ThPP. 4-Methyl-2-oxopentanoate + Thiamin diphosphate <=> 3-Methyl-1-hydroxybutyl-ThPP + CO2 (R07601, EC 1.2.4.4). Catalysed by 2-oxoisovalerate dehydrogenase E1 component subunit alpha: pdhA_1, pdhA_2, pdhA_3; 2-oxoisovalerate dehydrogenase E1 component: ACTI_34210.
- Links 3-Methyl-1-hydroxybutyl-ThPP + Enzyme N6-(lipoyl)lysine and Thiamin diphosphate + [Dihydrolipoyllysine-residue (2-methylpropanoyl)transferase] S-(3-methylbutanoyl)dihydrolipoyllysine. 3-Methyl-1-hydroxybutyl-ThPP + Enzyme N6-(lipoyl)lysine <=> [Dihydrolipoyllysine-residue (2-methylpropanoyl)transferase] S-(3-methylbutanoyl)dihydrolipoyllysine + Thiamin diphosphate (R07602, EC 1.2.4.4). Catalysed by 2-oxoisovalerate dehydrogenase E1 component subunit alpha: pdhA_1, pdhA_2, pdhA_3; 2-oxoisovalerate dehydrogenase E1 component: ACTI_34210.
- Links Thiamin diphosphate + (S)-3-Methyl-2-oxopentanoic acid and 2-Methyl-1-hydroxybutyl-ThPP. (S)-3-Methyl-2-oxopentanoic acid + Thiamin diphosphate <=> 2-Methyl-1-hydroxybutyl-ThPP + CO2 (R07603, EC 1.2.4.4). Catalysed by 2-oxoisovalerate dehydrogenase E1 component subunit alpha: pdhA_1, pdhA_2, pdhA_3; 2-oxoisovalerate dehydrogenase E1 component: ACTI_34210.
- Links 2-Methyl-1-hydroxybutyl-ThPP + Enzyme N6-(lipoyl)lysine and Thiamin diphosphate + [Dihydrolipoyllysine-residue (2-methylpropanoyl)transferase] S-(2-methylbutanoyl)dihydrolipoyllysine. 2-Methyl-1-hydroxybutyl-ThPP + Enzyme N6-(lipoyl)lysine <=> [Dihydrolipoyllysine-residue (2-methylpropanoyl)transferase] S-(2-methylbutanoyl)dihydrolipoyllysine + Thiamin diphosphate (R07604, EC 1.2.4.4). Catalysed by 2-oxoisovalerate dehydrogenase E1 component subunit alpha: pdhA_1, pdhA_2, pdhA_3; 2-oxoisovalerate dehydrogenase E1 component: ACTI_34210.
- [Dihydrolipoyllysine-residue succinyltransferase] S-succinyldihydrolipoyllysine => Succinyl-CoA + Enzyme N6-(dihydrolipoyl)lysine. Succinyl-CoA + Enzyme N6-(dihydrolipoyl)lysine <=> CoA + [Dihydrolipoyllysine-residue succinyltransferase] S-succinyldihydrolipoyllysine (R02570, EC 2.3.1.61). Catalysed by multifunctional 2-oxoglutarate metabolism enzyme: kgd.

The pathway described above: Lipoic acid metabolism - Actinoplanes sp. OR16
KEGG pathway acte00785
Class: Metabolism > Metabolism of cofactors and vitamins

## Modules complete in this genome
- Glycine cleavage system (M00621)
- Pyruvate oxidation, pyruvate => acetyl-CoA (M00307)
- Lipoic acid biosynthesis, plants and bacteria, octanoyl-ACP => dihydrolipoyl-E2/H (M00881)
